ROS detoxification in Helicobacter pylori Hp H 42
Subsystem of AGORA2 Helicobacter pylori Hp H 42, a genome-scale metabolic model of Helicobacter pylori Hp H 42, version 2.01. It holds 3 reactions and 7 genes.
Reactions are grouped by the subsystem they have in other AGORA2 strains.

- 2 proton + 2 superoxide => Hydrogen peroxide + O2 in the cytoplasm. Superoxide Dismutase (EC 1.15.1.1), encoded by AYS20_RS03780.
- Hydrogen peroxide + Reduced thioredoxin => 2 Water + Oxidized thioredoxin in the cytoplasm. hydrogen peroxide reductase (thioredoxin) (EC 1.11.1.7), encoded by AYS20_RS04510 or AYS20_RS07480.
- 2 Hydrogen peroxide => 2 Water + O2 in the cytoplasm. Hydrogen-Peroxide:Hydrogen-Peroxide Oxidoreductase Ec:1.11.1.6, encoded by AYS20_RS02395 or AYS20_RS04755 or WP_000247355.1 or WP_000719580.1 or AYS20_RS02395 or AYS20_RS04755 or WP_000247355.1 or WP_000719580.1.

Genes: AYS20_RS03780, AYS20_RS04510, AYS20_RS07480, AYS20_RS02395, AYS20_RS04755, WP_000247355.1, WP_000719580.1